tRNA charging in an organism or community that the file does not name
Subsystem of AC (cumbof/muODE), a genome-scale metabolic model of an organism or community that the file does not name. It holds 21 reactions and 22 genes.

1. L-Tyrosine:tRNA(Tyr) ligase (AMP-forming), EC 6.1.1.1
   ATP + L-Tyrosine + tRNA(Tyr) <=> PPi + H+ + AMP + L-Tyrosyl-tRNA(Tyr)  (cytosol)
   Genes: CP102254_1_1458
   KEGG R02918; MetaNetX MNXR105001

2. L-Alanine:tRNA(Ala) ligase (AMP-forming), EC 6.1.1.7
   ATP + L-Alanine + tRNA(Ala) <=> PPi + H+ + AMP + L-Alanyl-tRNA  (cytosol)
   Genes: CP102254_1_1567
   KEGG R03038; MetaNetX MNXR107903

3. L-Arginine:tRNA(Arg) ligase (AMP-forming), EC 6.1.1.19
   ATP + L-Arginine + tRNA(Arg) <=> PPi + H+ + AMP + L-Arginyl-tRNA  (cytosol)
   Genes: CP102254_1_3431
   KEGG R03646; MetaNetX MNXR95950

4. L-Aspartate:tRNAAsn ligase (AMP-forming), EC 6.1.1.23
   ATP + L-Aspartate + tRNA(Asn) => PPi + H+ + AMP + Asp-tRNA(Asn)  (cytosol)
   Genes: CP102254_1_1877 or CP102254_1_633
   KEGG R03647; MetaNetX MNXR96102

5. L-Asparagine:tRNA(Asn) ligase (AMP-forming), EC 6.1.1.22
   ATP + L-Asparagine + tRNA(Asn) <=> PPi + H+ + AMP + Asn-tRNA(Asn)  (cytosol)
   Genes: CP102254_1_30
   KEGG R03648; MetaNetX MNXR96064

6. L-Cysteine:tRNA(Cys) ligase (AMP-forming), EC 6.1.1.16
   ATP + L-Cysteine + tRNA(Cys) <=> PPi + H+ + AMP + L-Cysteinyl-tRNA(Cys)  (cytosol)
   Genes: CP102254_1_2248
   KEGG R03650; MetaNetX MNXR97018

7. L-Glutamine:tRNA(Gln) ligase (AMP-forming), EC 6.1.1.18
   ATP + L-Glutamine + tRNA(Gln) <=> PPi + H+ + AMP + Gln-tRNA(Gln)  (cytosol)
   Genes: CP102254_1_2440
   KEGG R03652; MetaNetX MNXR100257

8. Glycine:tRNA(Gly) ligase (AMP-forming), EC 6.1.1.14
   ATP + Glycine + tRNA(Gly) => PPi + H+ + AMP + Glycyl-tRNA(Gly)  (cytosol)
   Genes: CP102254_1_2475
   KEGG R03654; MetaNetX MNXR100365

9. L-Histidine:tRNA(His) ligase (AMP-forming), EC 6.1.1.21
   ATP + L-Histidine + tRNA(His) <=> PPi + H+ + AMP + L-Histidyl-tRNA(His)  (cytosol)
   Genes: CP102254_1_1889
   KEGG R03655; MetaNetX MNXR100643

10. L-Isoleucine:tRNA(Ile) ligase (AMP-forming), EC 6.1.1.5
   ATP + L-Isoleucine + tRNA(Ile) => PPi + H+ + AMP + L-Isoleucyl-tRNA(Ile)  (cytosol)
   Genes: CP102254_1_2599 or CP102254_1_3141
   KEGG R03656; MetaNetX MNXR100820

11. L-Leucine:tRNA(Leu) ligase (AMP-forming), EC 6.1.1.4
   ATP + L-Leucine + tRNA(Leu) <=> PPi + H+ + AMP + L-Leucyl-tRNA  (cytosol)
   Genes: CP102254_1_2056 or CP102254_1_2599
   KEGG R03657; MetaNetX MNXR101053

12. L-Methionine:tRNAMet ligase (AMP-forming), EC 6.1.1.10
   ATP + L-Methionine + tRNA(Met) <=> PPi + H+ + AMP + L-Methionyl-tRNA  (cytosol)
   Genes: CP102254_1_87
   KEGG R03659; MetaNetX MNXR101488

13. L-Phenylalanine:tRNA(Ala) ligase (AMP-forming), EC 6.1.1.20
   ATP + L-Phenylalanine + tRNA(Phe) <=> PPi + H+ + AMP + L-Phenylalanyl-tRNA(Phe)  (cytosol)
   Genes: CP102254_1_1267 and CP102254_1_1268
   KEGG R03660; MetaNetX MNXR102634

14. L-Proline:tRNA(Pro) ligase (AMP-forming), EC 6.1.1.15
   ATP + L-Proline + tRNA(Pro) <=> PPi + 2 H+ + AMP + L-Prolyl-tRNA(Pro)  (cytosol)
   Genes: CP102254_1_567
   KEGG R03661; MetaNetX MNXR103208

15. L-Serine:tRNA(Ser) ligase (AMP-forming), EC 6.1.1.11
   ATP + L-Serine + tRNA(Ser) <=> PPi + 2 H+ + AMP + L-Seryl-tRNA(Ser)  (cytosol)
   Genes: CP102254_1_3427
   KEGG R03662; MetaNetX MNXR104350

16. L-Threonine:tRNA(Thr) ligase (AMP-forming), EC 6.1.1.3
   ATP + L-Threonine + tRNA(Thr) <=> PPi + 2 H+ + AMP + L-Threonyl-tRNA(Thr)  (cytosol)
   Genes: CP102254_1_1800
   KEGG R03663; MetaNetX MNXR104848

17. L-Tryptophan -tRNA(Trp) ligase (AMP-forming), EC 6.1.1.2
   ATP + L-Tryptophan + tRNA(Trp) => PPi + H+ + AMP + L-Tryptophanyl-tRNA(Trp)  (cytosol)
   Genes: CP102254_1_2240
   KEGG R03664; MetaNetX MNXR104948

18. L-Valine:tRNAVal ligase (AMP-forming), EC 6.1.1.9
   ATP + L-Valine + tRNA(Val) <=> PPi + H+ + AMP + L-Valyl-tRNA(Val)  (cytosol)
   Genes: CP102254_1_2599 or CP102254_1_3141
   KEGG R03665; MetaNetX MNXR105186

19. L-Aspartate:tRNA(Asp) ligase (AMP-forming), EC 6.1.1.23
   ATP + L-Aspartate + tRNA(Asp) <=> PPi + H+ + AMP + L-Aspartyl-tRNA(Asp)  (cytosol)
   Genes: CP102254_1_1877 or CP102254_1_633
   KEGG R05577; MetaNetX MNXR96101

20. L-Glutamate:tRNA(Glu) ligase (AMP-forming), EC 6.1.1.17
   ATP + L-Glutamate + tRNA-Glu => PPi + H+ + AMP + L-Glutamyl-tRNA-Glu  (cytosol)
   Genes: CP102254_1_2279
   KEGG R05578; MetaNetX MNXR100295

21. Lysyl-tRNA synthetase, EC 6.1.1.6
   ATP + L-Lysine + tRNA(Lys) <=> PPi + H+ + AMP + L-Lysine-tRNA (Lys)  (cytosol)
   Genes: CP102254_1_2697
   KEGG R03658; MetaNetX MNXR101264